Cardiolipin Biosynthesis CL(i-12:0/18:0/i-18:0/25:0) (SMP0239982)

Organism: Homo sapiens
Category: Metabolite Pathway / Metabolic

Reactions among these elements
1. Dihydroxyacetone phosphate + NADH => Glycerol 3-phosphate + NAD; catalyst: Glycerol-3-phosphate dehydrogenase [NAD(+)], cytoplasmic (GPD1)
2. Isododecanoyl-CoA + Glycerol 3-phosphate => Coenzyme A + LysoPA(i-12:0/0:0); catalyst: Glycerol-3-phosphate acyltransferase (GPAM)

Proteins
Glycerol-3-phosphate dehydrogenase [NAD(+)], cytoplasmic (GPD1, P21695); 1-Acyl-sn-glycerol-3-phosphate acyltransferase epsilon (AGPAT5, Q9NUQ2); Phosphatidate cytidylyltransferase 2 (CDS2, O95674); CDP-diacylglycerol--glycerol-3-phosphate 3-phosphatidyltransferase, mitochondrial (PGS1, Q32NB8); Phosphatidylglycerophosphatase and protein-tyrosine phosphatase 1 (PTPMT1, Q8WUK0); Cardiolipin synthase (CRLS1, Q9UJA2); Glycerol-3-phosphate acyltransferase

Genes in the diagram
GPAM

Metabolites
Coenzyme A; Cytidine monophosphate; Cytidine triphosphate; Dihydroxyacetone phosphate; Glycerol 3-phosphate; Hydrogen Ion; Isododecanoyl-CoA; LysoPA(i-12:0/0:0); NAD; NADH; PG(16:0/16:0); Phosphate; Pyrophosphate; Stearoyl-CoA; Water

Description
Cardiolipin (CL) is an important component of the inner mitochondrial membrane where it constitutes about 20% of the total lipid composition. It is essential for the optimal function of numerous enzymes that are involved in mitochondrial energy metabolism (Wikipedia). Cardiolipin biosynthesis occurs mainly in the mitochondria, but there also exists an alternative synthesis route for CDP-diacylglycerol that takes place in the endoplasmic reticulum. This second route may supplement this pathway. All membrane-localized enzymes are coloured dark green in the image. First, dihydroxyacetone phosphate (or glycerone phosphate) from glycolysis is used by the cytosolic enzyme glycerol-3-phosphate dehydrogenase [NAD(+)] to synthesize sn-glycerol 3-phosphate. Second, the mitochondrial outer membrane enzyme glycerol-3-phosphate acyltransferase esterifies an acyl-group to the sn-1 position of sn-glycerol 3-phosphate to form 1-acyl-sn-glycerol 3-phosphate (lysophosphatidic acid or LPA). Third, the enzyme 1-acyl-sn-glycerol-3-phosphate acyltransferase converts LPA into phosphatidic acid (PA or 1,2-diacyl-sn-glycerol 3-phosphate) by esterifying an acyl-group to the sn-2 position of the glycerol backbone. PA is then transferred to the inner mitochondrial membrane to continue cardiolipin synthesis. Fourth, magnesium-dependent phosphatidate cytidylyltransferase catalyzes the conversion of PA into CDP-diacylglycerol. Fifth, CDP-diacylglycerol--glycerol-3-phosphate 3-phosphatidyltransferase synthesizes phosphatidylglycerophosphate (PGP). Sixth, phosphatidylglycerophosphatase and protein-tyrosine phosphatase dephosphorylates PGP to form phosphatidylglycerol (PG). Last, cardiolipin synthase catalyzes the synthesis of cardiolipin by transferring a phosphatidyl group from a second CDP-diacylglycerol to PG. It requires a divalent metal cation cofactor.

References
PMID 16678169, PMID 21173190, PMID 22409430, PMID 18238778, PMID 16460752, PMID 24549054, PMID 7772607, PMID 14702039, PMID 17974005